One subsystem of Psychrobacter_sp_A19_bc63_testmultiplegenomes (TheMEMOLab/SalmonMicrobialGenomeAtlas_SMGA), a genome-scale metabolic model of an organism or community that the file does not name: 33 reactions and 19 genes.
The model file names no subsystems; reactions are grouped by the subsystem or pathway that their identifiers have in BiGG, VMH, KEGG or MetaCyc, so a group may be only a fragment of its pathway.

- ATP + Bicarbonate + Acetyl-CoA => H+ + ADP + Phosphate + Malonyl CoA in the cytosol. Acetyl CoA carbon dioxide ligase ADP forming (EC 6.4.1.2), encoded by Psychrobacter_sp._A19_bc63__testmultiplegenomes.RAST.CDS.106 or Psychrobacter_sp._A19_bc63__testmultiplegenomes.RAST.CDS.549.
- H+ + Malonyl CoA + ACP <=> Coenzyme A + Malonyl-[acyl-carrier protein] in the cytosol. Malonyl CoA acyl carrier protein S malonyltransferase (EC 2.3.1.39, 2.3.1.85, 2.3.1.86), encoded by Psychrobacter_sp._A19_bc63__testmultiplegenomes.RAST.CDS.607 or Psychrobacter_sp._A19_bc63__testmultiplegenomes.RAST.CDS.605.
- Octanoyl-ACP (n-C8:0ACP) + Malonyl-[acyl-carrier protein] => CO2 + 3 Oxodecanoyl acyl carrier protein + ACP in the cytosol. Octanoyl acyl carrier protein malonyl acyl carrier protein C acyltransferase decarboxylating (EC 2.3.1.179, 2.3.1.180, 2.3.1.41), encoded by Psychrobacter_sp._A19_bc63__testmultiplegenomes.RAST.CDS.2976 or Psychrobacter_sp._A19_bc63__testmultiplegenomes.RAST.CDS.3080.
- Nicotinamide adenine dinucleotide phosphate + 3R 3 Hydroxydecanoyl acyl carrier protein <=> H+ + Nicotinamide adenine dinucleotide phosphate - reduced + 3 Oxodecanoyl acyl carrier protein in the cytosol. 3R 3 Hydroxydecanoyl acyl carrier protein NADP plus oxidoreductase (EC 1.1.1.100, 2.3.1.85, 2.3.1.86), encoded by Psychrobacter_sp._A19_bc63__testmultiplegenomes.RAST.CDS.606 or Psychrobacter_sp._A19_bc63__testmultiplegenomes.RAST.CDS.448.
- Acetyl-CoA + ACP <=> Coenzyme A + Acetyl-ACP in the cytosol. acetyl CoA acyl carrier protein S acetyltransferase (EC 2.3.1.179, 2.3.1.180, 2.3.1.38), encoded by Psychrobacter_sp._A19_bc63__testmultiplegenomes.RAST.CDS.607.
- Malonyl-[acyl-carrier protein] + Acetyl-ACP => CO2 + Acetoacetyl-ACP + ACP in the cytosol. Acyl acyl carrier protein malonyl acyl carrier protein C acyltransferase decarboxylating (EC 2.3.1.179, 2.3.1.180, 2.3.1.41), encoded by Psychrobacter_sp._A19_bc63__testmultiplegenomes.RAST.CDS.2976 or Psychrobacter_sp._A19_bc63__testmultiplegenomes.RAST.CDS.3080.
- H+ + Coenzyme A + Palmitoyl-ACP (n-C16:0ACP) <=> Palmitoyl-CoA (n-C16:0CoA) + ACP in the cytosol. Acyl carrier protein acetyltransferase, encoded by Psychrobacter_sp._A19_bc63__testmultiplegenomes.RAST.CDS.605.
- Nicotinamide adenine dinucleotide phosphate + 3R 3 Hydroxybutanoyl acyl carrier protein <=> Nicotinamide adenine dinucleotide phosphate - reduced + Acetoacetyl-ACP in the cytosol. 3R 3 Hydroxybutanoyl acyl carrier protein NADP plus oxidoreductase (EC 1.1.1.100, 2.3.1.85, 2.3.1.86), encoded by Psychrobacter_sp._A19_bc63__testmultiplegenomes.RAST.CDS.606 or Psychrobacter_sp._A19_bc63__testmultiplegenomes.RAST.CDS.448.
- Myristoyl-ACP (n-C14:0ACP) + Malonyl-[acyl-carrier protein] => CO2 + 3 Oxohexadecanoyl acp + ACP in the cytosol. Tetradecanoyl acyl carrier protein malonyl acyl carrier protein C acyltransferase decarboxylating (EC 2.3.1.179, 2.3.1.180, 2.3.1.41), encoded by Psychrobacter_sp._A19_bc63__testmultiplegenomes.RAST.CDS.2976 or Psychrobacter_sp._A19_bc63__testmultiplegenomes.RAST.CDS.3080.
- Nicotinamide adenine dinucleotide phosphate + 3R 3 Hydroxypalmitoyl acyl carrier protein <=> Nicotinamide adenine dinucleotide phosphate - reduced + 3 Oxohexadecanoyl acp in the cytosol. 3R 3 Hydroxypalmitoyl acyl carrier protein NADP plus oxidoreductase (EC 1.1.1.100, 2.3.1.85, 2.3.1.86), encoded by Psychrobacter_sp._A19_bc63__testmultiplegenomes.RAST.CDS.606 or Psychrobacter_sp._A19_bc63__testmultiplegenomes.RAST.CDS.448.
- Dodecanoyl-ACP (n-C12:0ACP) + Malonyl-[acyl-carrier protein] => CO2 + 3 Oxotetradecanoyl acyl carrier protein + ACP in the cytosol. dodecanoyl acyl carrier protein malonyl acyl carrier protein C acyltransferase decarboxylating (EC 2.3.1.179, 2.3.1.180, 2.3.1.41), encoded by Psychrobacter_sp._A19_bc63__testmultiplegenomes.RAST.CDS.2976 or Psychrobacter_sp._A19_bc63__testmultiplegenomes.RAST.CDS.3080.
- Nicotinamide adenine dinucleotide phosphate + (R)-3-Hydroxytetradecanoyl-[acyl-carrier protein] <=> Nicotinamide adenine dinucleotide phosphate - reduced + 3 Oxotetradecanoyl acyl carrier protein in the cytosol. 3R 3 Hydroxytetradecanoyl acyl carrier protein NADP plus oxidoreductase (EC 1.1.1.100, 2.3.1.85, 2.3.1.86), encoded by Psychrobacter_sp._A19_bc63__testmultiplegenomes.RAST.CDS.606 or Psychrobacter_sp._A19_bc63__testmultiplegenomes.RAST.CDS.448.
- Butyryl-ACP (n-C4:0ACP) + Malonyl-[acyl-carrier protein] => CO2 + 3 Oxohexanoyl acyl carrier protein + ACP in the cytosol. butyryl acyl carrier protein malonyl acyl carrier protein C acyltransferase decarboxylating (EC 2.3.1.179, 2.3.1.180, 2.3.1.41), encoded by Psychrobacter_sp._A19_bc63__testmultiplegenomes.RAST.CDS.2976 or Psychrobacter_sp._A19_bc63__testmultiplegenomes.RAST.CDS.3080.
- Nicotinamide adenine dinucleotide phosphate + 3 Hydroxyhexanoyl acp <=> Nicotinamide adenine dinucleotide phosphate - reduced + 3 Oxohexanoyl acyl carrier protein in the cytosol. 3R 3 Hydroxyhexanoyl acyl carrier protein NADP plus oxidoreductase (EC 1.1.1.100, 2.3.1.85, 2.3.1.86), encoded by Psychrobacter_sp._A19_bc63__testmultiplegenomes.RAST.CDS.606 or Psychrobacter_sp._A19_bc63__testmultiplegenomes.RAST.CDS.448.
- Decanoyl-ACP (n-C10:0ACP) + Malonyl-[acyl-carrier protein] => CO2 + 3 Oxododecanoyl acyl carrier protein + ACP in the cytosol. Decanoyl acyl carrier protein malonyl acyl carrier protein C acyltransferase decarboxylating (EC 2.3.1.179, 2.3.1.180, 2.3.1.41), encoded by Psychrobacter_sp._A19_bc63__testmultiplegenomes.RAST.CDS.2976 or Psychrobacter_sp._A19_bc63__testmultiplegenomes.RAST.CDS.3080.
- Nicotinamide adenine dinucleotide phosphate + 3 Hydroxydodecanoyl acyl carrier protein <=> Nicotinamide adenine dinucleotide phosphate - reduced + 3 Oxododecanoyl acyl carrier protein in the cytosol. 3R 3 Hydroxydodecanoyl acyl carrier protein NADP plus oxidoreductase (EC 1.1.1.100, 2.3.1.85, 2.3.1.86), encoded by Psychrobacter_sp._A19_bc63__testmultiplegenomes.RAST.CDS.606 or Psychrobacter_sp._A19_bc63__testmultiplegenomes.RAST.CDS.448.
- H+ + Hexanoyl-ACP (n-C6:0ACP) + Malonyl-[acyl-carrier protein] => CO2 + 3 Oxooctanoyl acyl carrier protein + ACP in the cytosol. hexanoyl acyl carrier protein malonyl acyl carrier protein C acyltransferase decarboxylating (EC 2.3.1.179, 2.3.1.180, 2.3.1.41), encoded by Psychrobacter_sp._A19_bc63__testmultiplegenomes.RAST.CDS.2976 or Psychrobacter_sp._A19_bc63__testmultiplegenomes.RAST.CDS.3080.
- Nicotinamide adenine dinucleotide phosphate + 3 Hydroxyoctanoyl acyl carrier protein <=> H+ + Nicotinamide adenine dinucleotide phosphate - reduced + 3 Oxooctanoyl acyl carrier protein in the cytosol. 3R 3 Hydroxyoctanoyl acyl carrier protein NADP plus oxidoreductase (EC 1.1.1.100, 2.3.1.85, 2.3.1.86), encoded by Psychrobacter_sp._A19_bc63__testmultiplegenomes.RAST.CDS.606 or Psychrobacter_sp._A19_bc63__testmultiplegenomes.RAST.CDS.448.
- Acetyl-CoA + Malonyl-[acyl-carrier protein] => CO2 + Coenzyme A + Acetoacetyl-ACP in the cytosol. FabH (EC 2.3.1.180), encoded by Psychrobacter_sp._A19_bc63__testmultiplegenomes.RAST.CDS.1616.
- ATP + Coenzyme A + Hexadecanoate (n-C16:0) => H+ + Diphosphate + AMP + Palmitoyl-CoA (n-C16:0CoA) in the cytosol. Palmitate CoA ligase AMP forming (EC 6.2.1.3), encoded by Psychrobacter_sp._A19_bc63__testmultiplegenomes.RAST.CDS.103 or Psychrobacter_sp._A19_bc63__testmultiplegenomes.RAST.CDS.1899 or Psychrobacter_sp._A19_bc63__testmultiplegenomes.RAST.CDS.1900 or Psychrobacter_sp._A19_bc63__testmultiplegenomes.RAST.CDS.814 or Psychrobacter_sp._A19_bc63__testmultiplegenomes.RAST.CDS.2929 or Psychrobacter_sp._A19_bc63__testmultiplegenomes.RAST.CDS.2930 or Psychrobacter_sp._A19_bc63__testmultiplegenomes.RAST.CDS.815 or Psychrobacter_sp._A19_bc63__testmultiplegenomes.RAST.CDS.1898.
- 2 H+ + Nicotinamide adenine dinucleotide - reduced + Trans-Tetradec-2-enoyl-[acyl-carrier protein] => Nicotinamide adenine dinucleotide + Myristoyl-ACP (n-C14:0ACP) in the cytosol. Tetradecanoyl acyl carrier protein malonyl CoA C acyltransferasedecarboxylating oxoacyl and enoyl reducing (EC 1.3.1.9, 2.3.1.86), encoded by Psychrobacter_sp._A19_bc63__testmultiplegenomes.RAST.CDS.1584.
- 3R 3 Hydroxybutanoyl acyl carrier protein <=> H2O + But-2-enoyl-[acyl-carrier protein] in the cytosol. 3R 3 Hydroxybutanoyl acyl carrier protein hydro lyase (EC 4.2.1.58), encoded by Psychrobacter_sp._A19_bc63__testmultiplegenomes.RAST.CDS.2339.
- 2 H+ + Nicotinamide adenine dinucleotide - reduced + But-2-enoyl-[acyl-carrier protein] => Nicotinamide adenine dinucleotide + Butyryl-ACP (n-C4:0ACP) in the cytosol. Butyryl acyl carrier protein malonyl CoA C acyltransferasedecarboxylating oxoacyl and enoyl reducing (EC 1.3.1.9, 2.3.1.86), encoded by Psychrobacter_sp._A19_bc63__testmultiplegenomes.RAST.CDS.1584.
- 3 Hydroxyhexanoyl acp <=> H2O + Trans Hex 2 enoyl acp in the cytosol. 3R 3 Hydroxybutanoyl acyl carrier protein hydro lyase (EC 2.3.1.85, 2.3.1.86, 4.2.1.58), encoded by Psychrobacter_sp._A19_bc63__testmultiplegenomes.RAST.CDS.2339.
- H+ + Nicotinamide adenine dinucleotide - reduced + Trans Hex 2 enoyl acp => Nicotinamide adenine dinucleotide + Hexanoyl-ACP (n-C6:0ACP) in the cytosol. Hexanoyl acyl carrier protein malonyl CoA C acyltransferasedecarboxylating oxoacyl and enoyl reducing (EC 1.3.1.9, 2.3.1.86), encoded by Psychrobacter_sp._A19_bc63__testmultiplegenomes.RAST.CDS.1584.
- 3 Hydroxydodecanoyl acyl carrier protein <=> H2O + Trans Dodec 2 enoyl acyl carrier protein in the cytosol. 3R 3 Hydroxybutanoyl acyl carrier protein hydro lyase (EC 2.3.1.85, 2.3.1.86, 4.2.1.58), encoded by Psychrobacter_sp._A19_bc63__testmultiplegenomes.RAST.CDS.2339.
- 2 H+ + Nicotinamide adenine dinucleotide - reduced + Trans Dodec 2 enoyl acyl carrier protein => Nicotinamide adenine dinucleotide + Dodecanoyl-ACP (n-C12:0ACP) in the cytosol. Dodecanoyl acyl carrier protein malonyl CoA C acyltransferasedecarboxylating oxoacyl and enoyl reducing (EC 1.3.1.9, 2.3.1.86), encoded by Psychrobacter_sp._A19_bc63__testmultiplegenomes.RAST.CDS.1584.
- 3R 3 Hydroxypalmitoyl acyl carrier protein <=> H2O + Trans-Hexadec-2-enoyl-[acyl-carrier protein] in the cytosol. 3R 3 Hydroxypalmitoyl acyl carrier protein hydro lyase (EC 2.3.1.85, 2.3.1.86, 4.2.1.61), encoded by Psychrobacter_sp._A19_bc63__testmultiplegenomes.RAST.CDS.2339.
- H+ + Nicotinamide adenine dinucleotide - reduced + Trans-Hexadec-2-enoyl-[acyl-carrier protein] => Nicotinamide adenine dinucleotide + Palmitoyl-ACP (n-C16:0ACP) in the cytosol. Hexadecanoyl acyl carrier protein malonyl CoA C acyltransferasedecarboxylating oxoacyl and enoyl reducing (EC 1.3.1.9, 2.3.1.86), encoded by Psychrobacter_sp._A19_bc63__testmultiplegenomes.RAST.CDS.1584.
- 3R 3 Hydroxydecanoyl acyl carrier protein => H2O + H+ + Trans Dec 2 enoyl acyl carrier protein in the cytosol. 3R 3 Hydroxybutanoyl acyl carrier protein hydro lyase (EC 2.3.1.85, 2.3.1.86, 4.2.1.58), encoded by unknown gene.
- 2 H+ + Nicotinamide adenine dinucleotide - reduced + Trans Dec 2 enoyl acyl carrier protein => Nicotinamide adenine dinucleotide + Decanoyl-ACP (n-C10:0ACP) in the cytosol. Decanoyl acyl carrier protein malonyl CoA C acyltransferasedecarboxylating oxoacyl and enoyl reducing (EC 1.3.1.9, 2.3.1.86), encoded by Psychrobacter_sp._A19_bc63__testmultiplegenomes.RAST.CDS.1584.
- 3 Hydroxyoctanoyl acyl carrier protein <=> H2O + Trans Oct 2 enoyl acp in the cytosol. 3R 3 Hydroxybutanoyl acyl carrier protein hydro lyase (EC 2.3.1.85, 2.3.1.86, 4.2.1.58), encoded by Psychrobacter_sp._A19_bc63__testmultiplegenomes.RAST.CDS.2339.
- H+ + Nicotinamide adenine dinucleotide - reduced + Trans Oct 2 enoyl acp => Nicotinamide adenine dinucleotide + Octanoyl-ACP (n-C8:0ACP) in the cytosol. Octanoyl acyl carrier protein malonyl CoA C acyltransferasedecarboxylating oxoacyl and enoyl reducing (EC 1.3.1.9, 2.3.1.86), encoded by Psychrobacter_sp._A19_bc63__testmultiplegenomes.RAST.CDS.1584.

Subsystem: Fatty acid biosynthesis